Alanine and Aspartate Metabolism in an organism or community that the file does not name
Subsystem of lane121s003996_shovill (franciscozorrilla/soil_auxo), a genome-scale metabolic model of an organism or community that the file does not name. It holds 9 reactions and 11 genes.
The model file names no subsystems; reactions are grouped by the subsystem or pathway that their identifiers have in BiGG, VMH, KEGG or MetaCyc, so a group may be only a fragment of its pathway.

reaction | equation | compartment | EC | gene rule | PMID
Alanine racemase | L-Alanine ⇌ D-Alanine | cytosol | 5.1.1.1 | contig00010_75 | -
L-alanine transaminase | 2-Oxoglutarate + L-Alanine ⇌ L-Glutamate + Pyruvate | cytosol | 2.6.1.2 | contig00001_75 | -
Aspartate transaminase | 2-Oxoglutarate + L-Aspartate ⇌ L-Glutamate + Oxaloacetate | cytosol | 2.6.1.1 | contig00024_1 | -
L-asparaginase | L-Asparagine + H2O → L-Aspartate + Ammonium | periplasm | 3.5.1.1, 3.5.1.38, 3.5.5.4 | contig00026_4 | -
Aspartate racemase | D-Aspartate ⇌ L-Aspartate | cytosol | 5.1.1.13 | contig00009_21 | -
Asparagine synthase (glutamine-hydrolysing) | L-Aspartate + ATP + L-Glutamine + H2O → AMP + L-Asparagine + L-Glutamate + H+ + Diphosphate | cytosol | 6.3.5.4 | contig00001_811 or contig00008_19 or contig00011_12 | -
L-asparaginase | L-Asparagine + H2O → L-Aspartate + Ammonium | cytosol | 3.5.1.1, 3.5.1.38, 3.5.5.4 | contig00001_791 | -
L-aspartate oxidase | L-Aspartate + H2O + O2 → Hydrogen peroxide + Ammonium + Oxaloacetate | cytosol | 1.4.3.16, 1.4.3.2 | contig00006_123 | -
L-aspartase | L-Aspartate → Fumarate + Ammonium | cytosol | 4.3.1.1 | contig00001_790 | -

Genes: contig00010_75, contig00001_75, contig00001_791, contig00026_4, contig00001_811, contig00008_19, contig00011_12, contig00006_123, contig00009_21, contig00001_790, contig00024_1